A KEGG organism pathway
Organism: Azospirillum brasilense Sp 7 (Prokaryotes > Bacteria > Alphaproteobacteria > Azospirillum)
Projected from a reference pathway through KEGG orthologs, so not all of it need apply to this organism.

Reaction sequence 1 (genes listed for only part of it):
Step 1: L-Lysine => 5-Aminopentanamide. Reaction R00449. No gene is listed for this step.
Step 2: 5-Aminopentanamide => 5-Aminopentanoate. 5-Aminopentanamide + H2O <=> 5-Aminopentanoate + Ammonia (R02273, EC 3.5.1.30). Catalysed by 5-aminopentanamidase: AMK58_26935.
Step 3: 5-Aminopentanoate <=> 5-Oxopentanoate. 5-Aminopentanoate + 2-Oxoglutarate <=> 5-Oxopentanoate + L-Glutamate (R02274, EC 2.6.1.48). Catalysed by 4-aminobutyrate aminotransferase / (S)-3-amino-2-methylpropionate transaminase / 5-aminovalerate transaminase: AMK58_20310.
Step 4: 5-Oxopentanoate <=> Glutarate. 5-Oxopentanoate + NAD+ + H2O <=> Glutarate + NADH + H+ (R02401, EC 1.2.1.20). Catalysed by succinate-semialdehyde dehydrogenase / glutarate-semialdehyde dehydrogenase: gabD (AMK58_08620), gabD (AMK58_20305).
Step 5: Glutarate + 2-Oxoglutarate => (S)-2-Hydroxyglutarate + Succinate. Reaction R12216. No gene is listed for this step.
Step 6: (S)-2-Hydroxyglutarate => 2-Oxoglutarate. Reaction R12217. No gene is listed for this step.
Step 7: From the product of step 4: Glutarate => Glutaryl-CoA. Glutarate + Succinyl-CoA <=> Glutaryl-CoA + Succinate (R13035, EC 2.8.3.-). Catalysed by glutaryl-CoA transferase: AMK58_20265.
Step 8: Glutaryl-CoA => Crotonoyl-CoA. Glutaryl-CoA + Electron-transferring flavoprotein <=> Crotonoyl-CoA + Reduced electron-transferring flavoprotein + CO2 (R02488, EC 1.3.8.6). Catalysed by glutaryl-CoA dehydrogenase: AMK58_20270.
Step 9: Crotonoyl-CoA => (S)-3-Hydroxybutanoyl-CoA. (S)-3-Hydroxybutanoyl-CoA <=> Crotonoyl-CoA + H2O (R03026, EC 4.2.1.17). Catalysed by enoyl-CoA hydratase: AMK58_00900.
Step 10: (S)-3-Hydroxybutanoyl-CoA <=> Acetoacetyl-CoA. Reaction R01975. No gene is listed for this step.
Step 11: Acetoacetyl-CoA => Acetyl-CoA. 2 Acetyl-CoA <=> CoA + Acetoacetyl-CoA (R00238, EC 2.3.1.9). Catalysed by acetyl-CoA C-acetyltransferase: AMK58_22500, AMK58_23235, AMK58_26795.

Further reactions:
- Delta1-Piperideine-2-carboxylate => L-Pipecolate. L-Pipecolate + NADP+ <=> Delta1-Piperideine-2-carboxylate + NADPH + H+ (R02203, EC 1.5.1.21). Catalysed by delta1-piperideine-2-carboxylate reductase: AMK58_25030.
- L-2-Aminoadipate 6-semialdehyde <=> L-2-Aminoadipate (R13037). Catalysed by L-aminoadipate-semialdehyde dehydrogenase: AMK58_25580.
- [Dihydrolipoyllysine-residue succinyltransferase] S-glutaryldihydrolipoyllysine => Glutaryl-CoA. Glutaryl-CoA + Enzyme N6-(dihydrolipoyl)lysine <=> CoA + [Dihydrolipoyllysine-residue succinyltransferase] S-glutaryldihydrolipoyllysine (R02571, EC 2.3.1.61). Catalysed by 2-oxoglutarate dehydrogenase E2 component (dihydrolipoamide succinyltransferase): AMK58_02555.
- Enzyme N6-(dihydrolipoyl)lysine => Enzyme N6-(lipoyl)lysine. Enzyme N6-(dihydrolipoyl)lysine + NAD+ <=> Enzyme N6-(lipoyl)lysine + NADH + H+ (R07618, EC 1.8.1.4). Catalysed by dihydrolipoyl dehydrogenase: AMK58_11795, AMK58_17640.
- L-Lysine <=> (3S)-3,6-Diaminohexanoate (R00461, EC 5.4.3.2). Catalysed by lysine 2,3-aminomutase: AMK58_00800.
- Acetoacetate + Butanoyl-CoA => Acetoacetyl-CoA. Butanoyl-CoA + Acetoacetate <=> Butanoic acid + Acetoacetyl-CoA (R01365, EC 2.8.3.9). Catalysed by acetate CoA/acetoacetate CoA-transferase alpha subunit: AMK58_28275; acetate CoA/acetoacetate CoA-transferase beta subunit: AMK58_28280.
- D-Lysine <=> 6-Amino-2-oxohexanoate. D-Lysine + 2-Oxo acid <=> 6-Amino-2-oxohexanoate + D-Amino acid (R02851, EC 2.6.1.21). Catalysed by D-alanine transaminase: AMK58_17575.
- 4-Trimethylammoniobutanal => 4-Trimethylammoniobutanoate. 4-Trimethylammoniobutanal + NAD+ + H2O <=> 4-Trimethylammoniobutanoate + NADH + H+ (R03283, EC 1.2.1.3). Catalysed by aldehyde dehydrogenase (NAD+): AMK58_27160, AMK58_28055.

The pathway described above: Lysine degradation - Azospirillum brasilense Sp 7
KEGG pathway abf00310
Class: Metabolism > Amino acid metabolism
